Folate metabolism in Escherichia coli DEC11D
Subsystem of AGORA2 Escherichia coli DEC11D, a genome-scale metabolic model of Escherichia coli DEC11D, version 2.01. It holds 29 reactions and 32 genes.

reaction | equation | compartment | EC | gene rule | PMID
4-amino-4-deoxychorismate synthase | chorismate + L-glutamine -> 4-amino-4-deoxychorismate + L-glutamate | cytosol | 2.6.1.85 | 868189.3.2300_22.peg or 868189.3.4161_21.peg | -
4-aminobenzoate synthase | 4-amino-4-deoxychorismate -> 4-Aminobenzoate + proton + Pyruvate | cytosol | 4.1.3.38 | 868189.3.1577.peg | -
dihydropteroate synthase | 2-Amino-4-hydroxy-6-hydroxymethyl-7,8-dihydropteridine + 4-Aminobenzoate -> Dihydropteroate + Water | cytosol | 2.5.1.15 | (BE97_RS06230 or WP_000764733.1) or WP_000445231.1 | -
dihydrofolate synthase | ATP + Dihydropteroate + L-glutamate -> ADP + 7,8-Dihydrofolate + proton + hydrogenphosphate | cytosol | 6.3.2.12 | 868189.3.2996_11_19.peg | -
dihydrofolate reductase | 7,8-Dihydrofolate + Nicotinamide adenine dinucleotide phosphate <-> Folate + Nicotinamide adenine dinucleotide phosphate - reduced | cytosol | 1.5.1.3 | BE97_RS14790 or (WP_000624375.1 or BE97_RS22425) | -
Dihydrofolate Reductase | 7,8-Dihydrofolate + proton + Nicotinamide adenine dinucleotide phosphate - reduced <-> Nicotinamide adenine dinucleotide phosphate + 5,6,7,8-Tetrahydrofolate | cytosol | 1.5.1.3 | 868189.3.427_12.peg | -
5-Formyltetrahydrofolate:L-glutamate N-formiminotransferase | 5-formyltetrahydrofolate(2-) + L-glutamate <-> proton + N-Formyl-L-glutamate + 5,6,7,8-Tetrahydrofolate | cytosol | - | WP_000004454.1 or BE97_RS05565 | -
TetrahydrofolateL-glutamate gamma-ligase (ADP-forming) | ATP + L-glutamate + 5,6,7,8-Tetrahydrofolate -> ADP + proton + hydrogenphosphate + Tetrahydrofolyl-[Glu](2) | cytosol | 6.3.2.17 | 868189.3.2996_11_19.peg | -
Glutamate formiminotransferase (EC 2.1.2.5) @ Glutamate formyltransferase | 5-Formiminotetrahydrofolate + L-glutamate <-> N-Formimidoyl-L-glutamate + proton + 5,6,7,8-Tetrahydrofolate | cytosol | 2.1.2.5 | WP_000004454.1 or BE97_RS05565 | -
Glycine Cleavage System | Glycine + Nicotinamide adenine dinucleotide + 5,6,7,8-Tetrahydrofolate -> Carbon dioxide + 5,10-Methylenetetrahydrofolate + Nicotinamide adenine dinucleotide - reduced + Ammonium | cytosol | 2.1.2.10 | BE97_RS09915 or WP_001028614.1 | -
methylenetetrahydrofolate reductase NADPH2 | 5-Methyltetrahydrofolate + Nicotinamide adenine dinucleotide phosphate <-> 2 proton + 5,10-Methylenetetrahydrofolate + Nicotinamide adenine dinucleotide phosphate - reduced | cytosol | 1.5.1.20 | WP_000007523.1 or BE97_RS02120 | -
Methylenetetrahydrofolate Dehydrogenase (NADP) | 5,10-Methylenetetrahydrofolate + Nicotinamide adenine dinucleotide phosphate <-> 5,10-Methenyltetrahydrofolate + Nicotinamide adenine dinucleotide phosphate - reduced | cytosol | 1.5.1.5 | BE97_RS20095 and BE97_RS20095 | -
aminomethyltransferase | 5-formyltetrahydrofolate(2-) + proton <-> Water + 5,10-Methenyltetrahydrofolate | cytosol | - | WP_001028614.1 or BE97_RS09915 | -
Methenyltetrahydrofolate Cyclohydrolase | Water + 5,10-Methenyltetrahydrofolate <-> 10-Formyltetrahydrofolate + proton | cytosol | 3.5.4.9 | BE97_RS20095 and BE97_RS20095 | -
Folylpolyglutamate Synthetase (10Fthf) | 10-Formyltetrahydrofolate + ATP + 4 L-glutamate -> 10-formyltetrahydrofolate-[Glu](5) + ADP + 3 Water + proton + hydrogenphosphate | cytosol | 6.3.2.17 | BE97_RS10700 and BE97_RS10700 | -
formyltetrahydrofolate deformylase | 10-Formyltetrahydrofolate + Water -> Formate + proton + 5,6,7,8-Tetrahydrofolate | cytosol | 3.5.1.10 | WP_000555849.1 or BE97_RS16455 | -
rxn03005 | N2-Formyl-N1-(5-phospho-D-ribosyl)glycinamide + 2 proton + 5,6,7,8-Tetrahydrofolate <-> N1-(5-Phospho-D-ribosyl)glycinamide + Water + 5,10-Methenyltetrahydrofolate | cytosol | - | WP_001028614.1 or BE97_RS09915 | -
dihydropteroate synthase | 2-Amino-4-hydroxy-6-hydroxymethyl-7,8-dihydropteridine diphosphate + 4-Aminobenzoate -> Dihydropteroate + Diphosphate | cytosol | 2.5.1.15 | 868189.3.3974.peg | -
alkaline phosphatase (Dihydroneopterin) | 7,8-dihydroneopterin 3-triphosphate(4-) + 3 Water -> Dihydroneopterin + 2 proton + 3 hydrogenphosphate | cytosol | 3.1.3.1 | WP_000814412.1 or BE97_RS20790 | -
dihydroneopterin aldolase | Dihydroneopterin -> 2-Amino-4-hydroxy-6-hydroxymethyl-7,8-dihydropteridine + glycolaldehyde | cytosol | 4.1.2.25 | 868189.3.3821_7.peg | -
2-amino-4-hydroxy-6-hydroxymethyldihydropteridine diphosphokinase | 2-Amino-4-hydroxy-6-hydroxymethyl-7,8-dihydropteridine + ATP -> 2-Amino-4-hydroxy-6-hydroxymethyl-7,8-dihydropteridine diphosphate + AMP + proton | cytosol | 2.7.6.3 | 868189.3.520.peg | -
Meso-diaminopimelate D-dehydrogenase | meso-2,6-Diaminoheptanedioate + Water + Nicotinamide adenine dinucleotide phosphate <-> proton + L-2-Amino-6-oxopimelate + Nicotinamide adenine dinucleotide phosphate - reduced + Ammonium | cytosol | 1.4.1.16 | 868189.3.3569.peg | -
Dihydroneopterin triphosphate pyrophosphatase | 7,8-dihydroneopterin 3-triphosphate(4-) + Water -> Dihydroneopterin monophosphate + proton + Diphosphate | cytosol | 3.6.1.- | - | -
Dihydroneopterin monophosphate dephosphorylase | Dihydroneopterin monophosphate + Water -> Dihydroneopterin + hydrogenphosphate | cytosol | 3.6.1.- | - | -
5-Formethyltetrahydrofolate Cyclo-Ligase | 5-formyltetrahydrofolate(2-) + ATP -> ADP + 5,10-Methenyltetrahydrofolate + hydrogenphosphate | cytosol | 6.3.3.2 | WP_000192748.1 or BE97_RS07680 | -
GTP 7, 8-8, 9-Dihydrolase | GTP + Water -> Formamidopyrimidine nucleoside triphosphate | cytosol | 3.5.4.16 | BE97_RS11445 or (BE97_RS03730 or WP_001065694.1) | -
Formamidopyrimidine Nucleoside Triphosphate 7, 8-8, 9-Dihydrolase | Formamidopyrimidine nucleoside triphosphate + Water -> 2,5-Diaminopyrimidine nucleoside triphosphate + Formate + proton | cytosol | 3.5.4.16 | BE97_RS11445 or (BE97_RS03730 or WP_001065694.1) | -
GTP 7, 8-8, 9-Dihydrolase | 2,5-Diaminopyrimidine nucleoside triphosphate -> 2,5-Diamino-6-(5-triphosphoryl-3,4-trihydroxy-2-oxopentyl)- amino-4-oxopyrimidine | cytosol | 3.5.4.16 | BE97_RS11445 or (BE97_RS03730 or WP_001065694.1) | -
2-Amino-4-Hydroxy-6- (Erythro-1, 2, 3-Trihydroxypropyl) Dihydropteridine Triphosphate 7, 8-8, 9-Dihydrolase | 7,8-dihydroneopterin 3-triphosphate(4-) + Water -> 2,5-Diamino-6-(5-triphosphoryl-3,4-trihydroxy-2-oxopentyl)- amino-4-oxopyrimidine | cytosol | 3.5.4.16 | BE97_RS11445 or (BE97_RS03730 or WP_001065694.1) | -